Cell wall biosynthesis in Escherichia coli O104 H4 str Ec12 0466
Subsystem of AGORA2 Escherichia coli O104 H4 str Ec12 0466, a genome-scale metabolic model of Escherichia coli O104 H4 str Ec12 0466, version 2.01. It holds 39 reactions and 36 genes.

1. R07384 (CDPEAS)
   CMP + 2 H+ + Plasmenylethanolamine <=> 1-Alkenyl-2-acylglycerol + CDP-ethanolamine(1-)  (cytosol)
   Genes: AK818_RS19325 or WP_000964131.1

2. Ethanolamine ammonia-lyase (ETHAAL), EC 4.3.1.7
   Ethanolamine => Acetaldehyde + Ammonium  (cytosol)
   Genes: AK818_RS07460 or (WP_000372364.1 or AK818_RS07455) or (AK818_RS25760 or WP_000423729.1)

3. Ethanolamine phosphorylase (ETHAP), EC 4.99.1.-
   Ethanolamine + phosphate => (2-Aminoethyl)phosphonate + Hydrogen peroxide  (cytosol)
   Genes: AK818_RS12560

4. glucosamine-1-phosphate N-acetyltransferase (G1PACT), EC 2.3.1.157
   Acetyl-CoA + D-Glucosamine 1-phosphate => N-Acetyl-D-glucosamine 1-phosphate + CoA + H+  (cytosol)
   Genes: 1240779.3.3011_5_4.peg

5. glutamine synthetase (uaaAgld) (GLNSP1), EC 6.3.1.2
   ATP + Ammonium + Undecaprenyl-diphospho-N-acetylmuramoyl-(N-acetylglucosamine)-L-alanyl-D-glutamyl-L-lysyl-D-alanyl-D-alanine => ADP + H+ + phosphate + Undecaprenyl-diphospho-N-acetylmuramoyl-(N-acetylglucosamine)-L-alanyl-D-glutaminyl-L-lysyl-D-alanyl-D-alanine  (cytosol)
   Genes: AK818_RS15700

6. 3-hydroxybutyryl-CoA dehydrogenase (HBCD), EC 1.1.1.157
   3-hydroxyadipyl-CoA + NAD+ => 2 H+ + NADH + 3-Oxoadipyl-CoA  (cytosol)

7. Hexadecanoyl(palmitoyl)-glycerol-3-phosphate O-acyltransferase (HDG3PACT)
   Glycerol 3-phosphate + fa6coa,Iso-C16:0 CoA Isohexadecanoyl-CoA <=> 1-hexadecanoyl-sn-glycerol 3-phosphate + CoA  (cytosol)
   Genes: (WP_001272796.1 or AK818_RS16675) or (AK818_RS25550 and AK818_RS11085)

8. phosphoglucosamine mutase (PGAMT), EC 5.4.2.10
   D-Glucosamine 1-phosphate <=> D-Glucosamine 6-phosphate  (cytosol)
   Genes: 1240779.3.2338_3.peg

9. Stearoyl-glycerol-3-phosphate O-acyltransferase (SGAT)
   Glycerol 3-phosphate + Stearoyl-CoA (n-C18:0CoA) => 1-octadecanoyl-sn-glycerol 3-phosphate + CoA  (cytosol)
   Genes: (WP_001272796.1 or AK818_RS16675) or (AK818_RS25550 and AK818_RS11085)

10. Tetradecanoyl-CoA(myristoyl)-glycerol-3-phosphate O-acyltransferase (TDG3PACT)
   Glycerol 3-phosphate + Tetradecanoyl-CoA (n-C14:0CoA) <=> 1-tetradecanoyl-sn-glycerol 3-phosphate + CoA  (cytosol)
   Genes: (WP_001272796.1 or AK818_RS16675) or (AK818_RS25550 and AK818_RS11085)

11. dTDP-4-amino-4,6-dideoxy-D-glucose transaminase (TDPAGTA), EC 2.6.1.59
   dTDP-4-dehydro-6-deoxy-alpha-D-glucose(2-) + L-glutamate => 2-Oxoglutarate + dTDP-4-amino-4,6-dideoxy-D-galactose  (cytosol)
   Genes: AK818_RS15280

12. dTDP-4-amino-4,6-dideoxy-D-glucose acetyltransferase (TDPADGAT), EC 2.3.1.210
   Acetyl-CoA + dTDP-4-amino-4,6-dideoxy-D-galactose => CoA + dTDP-4-acetamido-4,6-dideoxy-D-galactose + H+  (cytosol)
   Genes: AK818_RS15275

13. DTDP-4-Dehydrorhamnose 3, 5-Epimerase (TDPDRE), EC 5.1.3.13
   dTDP-4-dehydro-6-deoxy-alpha-D-glucose(2-) => dTDP-4-dehydro-6-deoxy-L-mannose(2-)  (cytosol)

14. myristoyl-lipoteichoic acid synthesis (n=24), linked, N-acetylglucosamine substituted (TECA5S140), EC 2.7.8.-
   Myristoyllipoteichoic acid (n=24), linked, unsubstituted + 24 UDP-N-acetyl-alpha-D-glucosamine(2-) <=> 24 H+ + Myristoyllipoteichoic acid (n=24), linked, N-acetyl-D-glucosamine + 24 UDP  (cytosol)
   Genes: AK818_RS15245

15. palmitoyl-lipoteichoic acid synthesis (n=24), linked, N-acetylglucosamine substituted (TECA5S160), EC 2.7.8.-
   Palmitoyllipoteichoic acid (n=24), linked, unsubstituted + 24 UDP-N-acetyl-alpha-D-glucosamine(2-) <=> 24 H+ + Palmitoyllipoteichoic acid (n=24), linked, N-acetyl-D-glucosamine + 24 UDP  (cytosol)
   Genes: AK818_RS15245

16. stearoyl-lipoteichoic acid synthesis (n=24), linked, N-acetylglucosamine substituted (TECA5S180), EC 2.7.8.-
   Stearoyllipoteichoic acid (n=24), linked, unsubstituted + 24 UDP-N-acetyl-alpha-D-glucosamine(2-) <=> 24 H+ + Stearoyllipoteichoic acid (n=24), linked, N-acetyl-D-glucosamine + 24 UDP  (cytosol)
   Genes: AK818_RS15245

17. anteisopentadecanoyl-lipoteichoic acid synthesis (n=24), linked, N-acetylglucosamine substituted (TECA5SAI15), EC 2.7.8.-
   Anteisopentadecanoyllipoteichoic acid (n=24), linked, unsubstituted + 24 UDP-N-acetyl-alpha-D-glucosamine(2-) <=> Anteisopentadecanoyllipoteichoic acid (n=24), linked, N-acetyl-D-glucosamine + 24 H+ + 24 UDP  (cytosol)
   Genes: AK818_RS15245

18. anteisoheptadecanoyl-lipoteichoic acid synthesis (n=24), linked, N-acetylglucosamine substituted (TECA5SAI17), EC 2.7.8.-
   Anteisoheptadecanoyllipoteichoic acid (n=24), linked, unsubstituted + 24 UDP-N-acetyl-alpha-D-glucosamine(2-) <=> Anteisoheptadecanoyllipoteichoic acid (n=24), linked, N-acetyl-D-glucosamine + 24 H+ + 24 UDP  (cytosol)
   Genes: AK818_RS15245

19. isotetradecanoyl-lipoteichoic acid synthesis (n=24), linked, N-acetylglucosamine substituted (TECA5SI14), EC 2.7.8.-
   Isotetradecanoyllipoteichoic acid (n=24), linked, unsubstituted + 24 UDP-N-acetyl-alpha-D-glucosamine(2-) <=> 24 H+ + Isotetradecanoyllipoteichoic acid (n=24), linked, N-acetyl-D-glucosamine + 24 UDP  (cytosol)
   Genes: AK818_RS15245

20. isopentadecanoyl-lipoteichoic acid synthesis (n=24), linked, N-acetylglucosamine substituted (TECA5SI15), EC 2.7.8.-
   Isopentadecanoyllipoteichoic acid (n=24), linked, unsubstituted + 24 UDP-N-acetyl-alpha-D-glucosamine(2-) <=> 24 H+ + Isopentadecanoyllipoteichoic acid (n=24), linked, N-acetyl-D-glucosamine + 24 UDP  (cytosol)
   Genes: AK818_RS15245

21. isohexadecanoyl-lipoteichoic acid synthesis (n=24), linked, N-acetylglucosamine substituted (TECA5SI16), EC 2.7.8.-
   Isohexadecanoyllipoteichoic acid (n=24), linked, unsubstituted + 24 UDP-N-acetyl-alpha-D-glucosamine(2-) <=> 24 H+ + Isohexadecanoyllipoteichoic acid (n=24), linked, N-acetyl-D-glucosamine + 24 UDP  (cytosol)
   Genes: AK818_RS15245

22. isoheptadecanoyl-lipoteichoic acid synthesis (n=24), linked, N-acetylglucosamine substituted (TECA5SI17), EC 2.7.8.-
   Isoheptadecanoyllipoteichoic acid (n=24), linked, unsubstituted + 24 UDP-N-acetyl-alpha-D-glucosamine(2-) <=> 24 H+ + Isoheptadecanoyllipoteichoic acid (n=24), linked, N-acetyl-D-glucosamine + 24 UDP  (cytosol)
   Genes: AK818_RS15245

23. UDP-N-acetylenolpyruvoylglucosamine reductase (UAPGR), EC 1.1.1.158
   H+ + NADPH + UDP-N-acetyl-3-O-(1-carboxyvinyl)-D-glucosamine => NADP+ + UDP-N-acetylmuramate  (cytosol)
   Genes: WP_001016695.1 or AK818_RS16290

24. UDP-N-acetylmuramoyl-L-alanine synthetase (UAMAS), EC 6.3.2.8
   L-alanine + ATP + UDP-N-acetylmuramate => ADP + H+ + phosphate + UDP-N-acetylmuramoyl-L-alanine  (cytosol)
   Genes: AK818_RS19345 or (WP_000044868.1 or WP_000919231.1)

25. UDP-N-acetylmuramoyl-L-alanyl-D-glutamate synthetase (UAMAGS), EC 6.3.2.9
   ATP + D-Glutamate + UDP-N-acetylmuramoyl-L-alanine => ADP + H+ + phosphate + UDP-N-acetylmuramoyl-L-alanyl-D-glutamate  (cytosol)
   Genes: AK818_RS19330

26. UDP-N-acetylmuramoyl-L-alanyl-D-glutamate:L-lysine ligase (AMAGLL)
   ATP + L-lysine + UDP-N-acetylmuramoyl-L-alanyl-D-glutamate <=> ADP + H+ + phosphate + UDP-N-acetylmuramoyl-L-alanyl-alpha-D-glutamyl-L-lysine  (cytosol)
   Genes: AK818_RS09825 or WP_000192748.1

27. UDP-N-acetylmuramoyl-L-alanyl-D-glutamyl-meso-2,6-diaminopimelate synthetase (UAAGDS), EC 6.3.2.13
   meso-2,6-Diaminoheptanedioate + ATP + UDP-N-acetylmuramoyl-L-alanyl-D-glutamate => ADP + H+ + phosphate + UDP-N-acetylmuramoyl-L-alanyl-D-gamma-glutamyl-meso-2,6-diaminopimelate  (cytosol)
   Genes: AK818_RS19315

28. UDP-N-acetylmuramoyl-L-alanyl-D-glutamyl-meso-2,6-diaminopimeloyl-D-alanyl-D-alanine synthetase (UGMDDS), EC 6.3.2.15
   D-Alanyl-D-alanine + ATP + UDP-N-acetylmuramoyl-L-alanyl-D-gamma-glutamyl-meso-2,6-diaminopimelate => ADP + H+ + phosphate + UDP-N-acetylmuramoyl-L-alanyl-D-glutamyl-meso-2,6-diaminopimeloyl-D-alanyl-D-alanine  (cytosol)

29. phospho-N-acetylmuramoyl-pentapeptide-transferase (meso-2,6-diaminopimelate) (PAPPT3), EC 2.7.8.13
   Undecaprenyl phosphate + UDP-N-acetylmuramoyl-L-alanyl-D-glutamyl-meso-2,6-diaminopimeloyl-D-alanyl-D-alanine => Undecaprenyl-diphospho-N-acetylmuramoyl-L-alanyl-D-glutamyl-meso-2,6-diaminopimeloyl-D-alanyl-D-alanine + UMP  (cytosol)
   Genes: AK818_RS19325 or WP_000964131.1

30. UDP-N-acetylglucosamine-N-acetylmuramyl-(pentapeptide)pyrophosphoryl-undecaprenol N-acetylglucosamine transferase (UAGPT3), EC 2.4.1.227
   UDP-N-acetyl-alpha-D-glucosamine(2-) + Undecaprenyl-diphospho-N-acetylmuramoyl-L-alanyl-D-glutamyl-meso-2,6-diaminopimeloyl-D-alanyl-D-alanine => H+ + Undecaprenyl-diphospho-N-acetylmuramoyl-(N-acetylglucosamine)-L-ala-D-glu-meso-2,6-diaminopimeloyl-D-ala-D-ala + UDP  (cytosol)
   Genes: WP_000016559.1 or AK818_RS19340

31. glutamine synthetase (uaagmda) (GLNSP3), EC 6.3.1.2
   ATP + Ammonium + Undecaprenyl-diphospho-N-acetylmuramoyl-(N-acetylglucosamine)-L-ala-D-glu-meso-2,6-diaminopimeloyl-D-ala-D-ala => ADP + H+ + phosphate + Undecaprenyl-diphospho-N-acetylmuramoyl-(N-acetylglucosamine)-L-alanyl-D-glutaminyl-meso-2,6-diaminopimeloyl-D-alanyl-D-alanine  (cytosol)
   Genes: AK818_RS15700

32. Peptidoglycan subunit synthesis (PEPGLY)
   Peptidoglycan polymer (n-1 subunits) + H+ + Undecaprenyl-diphospho-N-acetylmuramoyl-(N-acetylglucosamine)-L-ala-D-glu-meso-2,6-diaminopimeloyl-D-ala-D-ala => Peptidoglycan polymer (n subunits) + CO2 + Undecaprenyl diphosphate  (cytosol)
   Genes: AK818_RS12695 or AK818_RS19640

33. undecaprenyl-diphosphatase (UDCPDP), EC 3.6.1.27
   H2O + Undecaprenyl diphosphate => H+ + phosphate + Undecaprenyl phosphate  (cytosol)
   Genes: WP_001305111.1 or WP_000892317.1 or AK818_RS11075

34. UDP-N-acetylglucosamine:undecaprenylphosphate N-acetylglucosamine -1-phosphate transferase (ACGAMT), EC 2.7.8.33
   UDP-N-acetyl-alpha-D-glucosamine(2-) + Undecaprenyl phosphate => UMP + Undecaprenyl diphospho N-acetyl-glucosamine  (cytosol)
   Genes: AK818_RS15245

35. phospho-N-acetylmuramoyl-pentapeptide-transferase (gamma-glutamate) (PAPPT2), EC 2.7.8.13
   UDP-N-acetylmuramoyl-L-alanyl-gamma-D-glutamyl-L-lysyl-D-alanyl-D-alanine + Undecaprenyl phosphate => Undecaprenyl-diphospho-N-acetylmuramoyl-L-alanyl-gamma-D-glutamyl-L-lysyl-D-alanyl-D-alanine + UMP  (cytosol)
   Genes: AK818_RS19325 or WP_000964131.1

36. UDP-N-acetylglucosamine-N-acetylmuramyl-(pentapeptide)pyrophosphoryl-undecaprenol N-acetylglucosamine transferase (UAGPT2), EC 2.4.1.227
   Undecaprenyl-diphospho-N-acetylmuramoyl-L-alanyl-gamma-D-glutamyl-L-lysyl-D-alanyl-D-alanine + UDP-N-acetyl-alpha-D-glucosamine(2-) => H+ + Undecaprenyl-diphospho-N-acetylmuramoyl-(N-acetylglucosamine)-L-alanyl-gamma-D-glutamyl-L-lysyl-D-alanyl-D-alanine + UDP  (cytosol)
   Genes: WP_000016559.1 or AK818_RS19340

37. glutamine synthetase (uaaGgla) (GLNSP2), EC 6.3.1.2
   ATP + Ammonium + Undecaprenyl-diphospho-N-acetylmuramoyl-(N-acetylglucosamine)-L-alanyl-gamma-D-glutamyl-L-lysyl-D-alanyl-D-alanine => ADP + H+ + phosphate + Undecaprenyl-diphospho-N-acetylmuramoyl-(N-acetylglucosamine)-L-alanyl-D-isoglutaminyl-L-lysyl-D-alanyl-D-alanine  (cytosol)
   Genes: AK818_RS15700

38. Undecaprenyl diphosphate synthase (UDCPDPS), EC 2.5.1.31
   Farnesyl diphosphate + 8 Isopentenyl diphosphate => 8 Diphosphate + Undecaprenyl diphosphate  (cytosol)
   Genes: AK818_RS19755

39. URFGTT, EC 2.1.1.-
   2-Octaprenyl-6-methoxy-1,4-benzoquinone + S-Adenosyl-L-methionine => 2-Octaprenyl-3-methyl-6-methoxy-1,4-benzoquinone + S-Adenosyl-L-homocysteine + H+  (cytosol)
   Genes: 1240779.3.3110_13.peg

Genes: AK818_RS15245, AK818_RS09825, WP_000192748.1, AK818_RS19325, WP_000964131.1, AK818_RS07460, WP_000372364.1, AK818_RS07455, AK818_RS25760, WP_000423729.1, AK818_RS12560, 1240779.3.3011_5_4.peg, AK818_RS15700, WP_001272796.1, AK818_RS16675, AK818_RS25550, AK818_RS11085, AK818_RS12695, AK818_RS19640, 1240779.3.2338_3.peg, AK818_RS15275, AK818_RS15280, AK818_RS19315, WP_000016559.1, AK818_RS19340, AK818_RS19330, AK818_RS19345, WP_000044868.1, WP_000919231.1, WP_001016695.1, AK818_RS16290, WP_001305111.1, WP_000892317.1, AK818_RS11075, AK818_RS19755, 1240779.3.3110_13.peg